Cardiolipin Biosynthesis CL(a-13:0/i-21:0/a-21:0/i-20:0)[rac] (SMP0481790)

Organism: Homo sapiens
Category: Metabolite Pathway / Metabolic

Description
Cardiolipin (CL) is an important component of the inner mitochondrial membrane where it constitutes about 20% of the total lipid composition. It is essential for the optimal function of numerous enzymes that are involved in mitochondrial energy metabolism (Wikipedia). Cardiolipin biosynthesis occurs mainly in the mitochondria, but there also exists an alternative synthesis route for CDP-diacylglycerol that takes place in the endoplasmic reticulum. This second route may supplement this pathway. All membrane-localized enzymes are coloured dark green in the image. First, dihydroxyacetone phosphate (or glycerone phosphate) from glycolysis is used by the cytosolic enzyme glycerol-3-phosphate dehydrogenase [NAD(+)] to synthesize sn-glycerol 3-phosphate. Second, the mitochondrial outer membrane enzyme glycerol-3-phosphate acyltransferase esterifies an acyl-group to the sn-1 position of sn-glycerol 3-phosphate to form 1-acyl-sn-glycerol 3-phosphate (lysophosphatidic acid or LPA). Third, the enzyme 1-acyl-sn-glycerol-3-phosphate acyltransferase converts LPA into phosphatidic acid (PA or 1,2-diacyl-sn-glycerol 3-phosphate) by esterifying an acyl-group to the sn-2 position of the glycerol backbone. PA is then transferred to the inner mitochondrial membrane to continue cardiolipin synthesis. Fourth, magnesium-dependent phosphatidate cytidylyltransferase catalyzes the conversion of PA into CDP-diacylglycerol. Fifth, CDP-diacylglycerol--glycerol-3-phosphate 3-phosphatidyltransferase synthesizes phosphatidylglycerophosphate (PGP). Sixth, phosphatidylglycerophosphatase and protein-tyrosine phosphatase dephosphorylates PGP to form phosphatidylglycerol (PG). Last, cardiolipin synthase catalyzes the synthesis of cardiolipin by transferring a phosphatidyl group from a second CDP-diacylglycerol to PG. It requires a divalent metal cation cofactor.

Proteins
Glycerol-3-phosphate dehydrogenase [NAD(+)], cytoplasmic (GPD1, P21695); 1-Acyl-sn-glycerol-3-phosphate acyltransferase epsilon (AGPAT5, Q9NUQ2); Phosphatidate cytidylyltransferase 2 (CDS2, O95674); CDP-diacylglycerol--glycerol-3-phosphate 3-phosphatidyltransferase, mitochondrial (PGS1, Q32NB8); Phosphatidylglycerophosphatase and protein-tyrosine phosphatase 1 (PTPMT1, Q8WUK0); Cardiolipin synthase (CRLS1, Q9UJA2); Glycerol-3-phosphate acyltransferase

Genes in the diagram
GPAM

Metabolites
Anteisotridecanoyl-CoA; CDP-DG(a-13:0/i-21:0); CDP-DG(a-21:0/i-20:0); Coenzyme A; Cytidine monophosphate; Cytidine triphosphate; Dihydroxyacetone phosphate; Glycerol 3-phosphate; Hydrogen Ion; Isoheneicosanoyl-CoA; LysoPA(a-13:0/0:0); NAD; NADH; PA(a-13:0/i-21:0); PG(16:0/16:0); PGP(a-13:0/i-21:0); Phosphate; Pyrophosphate; Water

Reactions among these elements
1. Dihydroxyacetone phosphate + NADH => Glycerol 3-phosphate + NAD; catalyst: Glycerol-3-phosphate dehydrogenase [NAD(+)], cytoplasmic (GPD1)
2. Anteisotridecanoyl-CoA + Glycerol 3-phosphate => Coenzyme A + LysoPA(a-13:0/0:0); catalyst: Glycerol-3-phosphate acyltransferase (GPAM)
3. LysoPA(a-13:0/0:0) + Isoheneicosanoyl-CoA => PA(a-13:0/i-21:0) + Coenzyme A; catalyst: 1-Acyl-sn-glycerol-3-phosphate acyltransferase epsilon (AGPAT5)
4. Cytidine triphosphate + PA(a-13:0/i-21:0) => Pyrophosphate + CDP-DG(a-13:0/i-21:0); catalyst: Phosphatidate cytidylyltransferase 2 (CDS2)
5. CDP-DG(a-13:0/i-21:0) + Glycerol 3-phosphate => PGP(a-13:0/i-21:0) + Cytidine monophosphate; catalyst: CDP-diacylglycerol--glycerol-3-phosphate 3-phosphatidyltransferase, mitochondrial (PGS1)

References
PMID 16678169, PMID 21173190, PMID 22409430, PMID 16460752, PMID 18238778, PMID 24549054, PMID 7772607, PMID 14702039, PMID 17974005